Reactions with no subsystem in Porphyromonas gingivalis W83 (part 2 of 2)
Subsystem of Porphyromonas_gingivalis_W83_SEED_model (yw595/SEED), a genome-scale metabolic model of Porphyromonas gingivalis W83. It holds 417 reactions and 111 genes.

reaction | equation | compartment | EC | gene rule | PMID
rxn00141: S-Adenosyl-L-homocysteine hydrolase | H2O + S-Adenosyl-homocysteine <-> Homocysteine + Adenosine | cytosol | 3.3.1.1 | AUTOCOMPLETION | -
rxn05318: ADNt2r | H+ [extracellular] + Adenosine [extracellular] <-> H+ [cytosol] + Adenosine [cytosol] | several | - | peg.1572 | -
rxn12224: 2-octaprenyl-6-methoxyphenol hydroxylase | O2 + 2-Octaprenyl-6-methoxyphenol -> H2O + 2-Octaprenyl-6-methoxy-1,4-benzoquinone | cytosol | - | GAPFILLING | -
rxn08336: dihydroorotic acid (menaquinone-8) | S-Dihydroorotate + Menaquinone 8 -> Orotate + Menaquinol 8 | cytosol | 1.3.3.1 | peg.920 and peg.921 | -
rxn01362: Orotidine-5'-phosphate:pyrophosphate phosphoribosyltransferase | PRPP + Orotate -> PPi + Orotidylic acid | cytosol | 2.4.2.10 | peg.1159 | -
rxn00710: Orotidine-5'-phosphate carboxy-lyase | H+ + Orotidylic acid -> CO2 + UMP | cytosol | 4.1.1.23 | peg.64 | -
rxn10806: cytochrome oxidase bd (menaquinol-8: 2 protons) | 0.5 O2 [cytosol] + 2 H+ [cytosol] + Menaquinol 8 [cytosol] -> H2O [cytosol] + 2 H+ [extracellular] + Menaquinone 8 [cytosol] | several | - | (peg.1386) or (peg.783 and peg.784) | -
rxn05425: 10-methyl-undecanoyl-ACP:malonyl-[acyl-carrier-protein] C-acyltransferase (decarboxylating) | H+ + Malonyl-acyl-carrierprotein- + 10-methyl-undecanoyl-ACP -> CO2 + ACP + 12-methyl-3-oxo-tridecanoyl-ACP | cytosol | 2.3.1.0 | peg.1507 and peg.1836 | -
rxn05426: 12-methyl-3-oxo-tridecanoyl-ACP:NADP+ oxidoreductase | NADPH + H+ + 12-methyl-3-oxo-tridecanoyl-ACP <-> NADP + 12-methyl-3-hydroxy-tridecanoyl-ACP | cytosol | 1.1.1.0 | peg.1066 | -
rxn05427: 12-methyl-3-hydroxy-tridecanoyl-ACP hydro-lyase | 12-methyl-3-hydroxy-tridecanoyl-ACP <-> H2O + 12-methyl-trans-tridec-2-enoyl-ACP | cytosol | 4.2.1.0 | peg.62 | -
rxn10234: isotetradecanoyl-phosphatidylserine decarboxylase | 2 H+ + Diisotetradecanoylphosphatidylserine <-> CO2 + Diisotetradecanoylphosphatidylethanolamine | cytosol | 4.1.1.65 | peg.836 | -
rxn10125: NAD(P) transhydrogenase | NADH [cytosol] + NADP [cytosol] + 2 H+ [extracellular] <-> NAD [cytosol] + NADPH [cytosol] + 2 H+ [cytosol] | several | 1.6.1.1 | peg.1142 | -
rxn05602: L-lactate reversible transport via proton symport | H+ [extracellular] + L-Lactate [extracellular] <-> H+ [cytosol] + L-Lactate [cytosol] | several | - | peg.1148 | -
rxn06526: NADPH:protein-disulfide oxidoreductase | NADP + Protein dithiol <-> NADPH + H+ + Protein disulfide | cytosol | 1.8.1.8 | peg.1457 | -
rxn05201: Hypoxanthine ion-coupled transport | H+ [extracellular] + HYXN [extracellular] <-> H+ [cytosol] + HYXN [cytosol] | several | - | peg.812 | -
rxn08180: Biotin synthase | S-Adenosyl-L-methionine + S + Dethiobiotin -> L-Methionine + H+ + BIOT + 5'-Deoxyadenosine | cytosol | 2.8.1.6 | peg.1784 | -
rxn05229: NCAIR synthetase and NCAIR mutase | ATP + H2CO3 + AIR -> ADP + Phosphate + H+ + 5'-Phosphoribosyl-4-carboxy-5-aminoimidazole | cytosol | - | peg.823 | -
rxn05740: cpd00155 phosphorylase | Phosphate + H+ + Glycogen <-> Glucose-1-phosphate + glycogen(n-1) | cytosol | - | peg.612 | -
rxn00213: UTP:alpha-D-glucose-1-phosphate uridylyltransferase | UTP + Glucose-1-phosphate <-> PPi + UDP-glucose | cytosol | 2.7.7.9 | GAPFILLING | -
rxn08583: galactosyltransferase I (LPS core synthesis) | UDP-glucose + glucosyl-inner core oligosaccharide lipid A <-> UDP + galactosyl-glucosyl-inner core oligosaccharide lipid A | cytosol | 2.4.1.- | INITIALGAPFILLING | -
rxn08619: glucosyltransferase II (LPS core synthesis) | UDP-glucose + galactosyl-glucosyl-inner core oligosaccharide lipid A <-> UDP + glucosyl-galactosyl-glucosyl-inner core oligosaccharide lipid A | cytosol | 2.4.1.- | INITIALGAPFILLING | -
rxn08620: glucosyltransferase III (LPS core synthesis) | UDP-glucose + glucosyl-galactosyl-glucosyl-inner core oligosaccharide lipid A <-> UDP + glucosyl-glucosyl-galactosyl-glucosyl-inner core oligosaccharide lipid A | cytosol | 2.4.1.- | INITIALGAPFILLING | -
rxn08713: heptosyltransferase IV (LPS core synthesis) | ADP-L-glycero-D-manno-heptose + glucosyl-glucosyl-galactosyl-glucosyl-inner core oligosaccharide lipid A <-> ADP + core oligosaccharide lipid A | cytosol | 2.4.1.56 | INITIALGAPFILLING | -
rxn08618: glucosyltransferase I (LPS core synthesis) | UDP-glucose + inner core oligosaccharide lipid A <-> UDP + glucosyl-inner core oligosaccharide lipid A | cytosol | 2.4.1.- | INITIALGAPFILLING | -
rxn00704: alpha-D-Glucose 1-phosphate 1,6-phosphomutase | Glucose-1-phosphate <-> D-glucose-6-phosphate | cytosol | 5.4.2.5 | GAPFILLING | -
rxn01977: alpha-D-Glucose 6-phosphate ketol-isomerase | D-glucose-6-phosphate <-> beta-D-Glucose 6-phosphate | cytosol | 5.1.3.15 | peg.1174 | -
rxn05421: 8-methyl-nonanoyl-ACP:malonyl-[acyl-carrier-protein] C-acyltransferase (decarboxylating) | H+ + Malonyl-acyl-carrierprotein- + 8-methyl-nonanoyl-ACP -> CO2 + ACP + 10-methyl-3-oxo-undecanoyl-ACP | cytosol | 2.3.1.0 | peg.1507 and peg.1836 | -
rxn05422: 10-methyl-3-oxo-undecanoyl-ACP:NADP+ oxidoreductase | NADPH + H+ + 10-methyl-3-oxo-undecanoyl-ACP <-> NADP + 10-methyl-3-hydroxy-undecanoyl-ACP | cytosol | 1.1.1.0 | peg.1066 | -
rxn05423: 10-methyl-3-hydroxy-undecanoyl-ACP hydro-lyase | 10-methyl-3-hydroxy-undecanoyl-ACP <-> H2O + 10-methyl-trans-undec-2-enoyl-ACP | cytosol | 4.2.1.0 | peg.62 | -
rxn03978: ammonia:ferricytochrome-c oxidoreductase | 2 H2O + NH3 + 6 Cytochrome c3+ <-> 8 H+ + Nitrite + 6 Cytochrome c2+ | cytosol | 1.7.2.2 | peg.1560 | -
rxn00242: Guanosine-3',5'-bis(diphosphate) 3'-pyrophosphohydrolase | H2O + Guanosine 3',5'-bis(diphosphate) -> PPi + GDP | cytosol | 3.1.7.2 | peg.1548 | -
rxn09687: deoxyinosine transport in via proton symport | H+ [extracellular] + Deoxyinosine [extracellular] <-> H+ [cytosol] + Deoxyinosine [cytosol] | several | - | peg.1572 | -
rxn12638: aminopeptidase | H2O + gly-pro-L -> Glycine + H+ + L-Proline | cytosol | - | (peg.120) or (peg.1640) or (peg.471) | -
rxn05316: INSt2r | H+ [extracellular] + Inosine [extracellular] <-> H+ [cytosol] + Inosine [cytosol] | several | - | peg.1572 | -
rxn10113: cytochrome oxidase bo3 (ubiquinol-8: 2.5 protons) | 0.5 O2 [cytosol] + 2.5 H+ [cytosol] + Ubiquinol-8 [cytosol] -> H2O [cytosol] + 2.5 H+ [extracellular] + Ubiquinone-8 [cytosol] | several | - | (peg.1386) or (peg.783 and peg.784) | -
rxn05460: 3-Oxooctodecanoyl-ACP:malonyl-[acyl-carrier-protein] C-acyltransferase (decarboxylating) | H+ + hexadecanoyl-acp + Malonyl-acyl-carrierprotein- -> CO2 + ACP + 3-Oxooctodecanoyl-ACP | cytosol | 2.3.1.0 | peg.1507 and peg.1836 | -
rxn05461: 3-Hydroxyoctodecanoyl-ACP:NADP+ oxidoreductase | NADPH + H+ + 3-Oxooctodecanoyl-ACP <-> NADP + 3-Hydroxyoctodecanoyl-ACP | cytosol | 1.1.1.0 | peg.1066 | -
rxn05462: trans-Octodec-2-enoyl-ACP hydro-lyase | 3-Hydroxyoctodecanoyl-ACP <-> H2O + trans-Octodec-2-enoyl-ACP | cytosol | 4.2.1.0 | peg.62 | -
rxn05555: iron (II) transport via ABC system | H2O [cytosol] + ATP [cytosol] + Fe2+ [extracellular] -> ADP [cytosol] + Phosphate [cytosol] + H+ [cytosol] + Fe2+ [cytosol] | several | - | (peg.1112) or (peg.904) | -
rxn00056: Fe(II):oxygen oxidoreductase | O2 + 4 H+ + 4 Fe2+ <-> 2 H2O + 4 fe3 | cytosol | 1.16.3.1 | peg.79 | -
rxn09200: Phosphatidylserine decarboxylase (n-C16:0) | 2 H+ + phosphatidylserine dihexadecanoyl <-> CO2 + phosphatidylethanolamine dihexadecanoyl | cytosol | 4.1.1.65 | peg.836 | -
rxn05197: Uracil ion-coupled transport | H+ [extracellular] + Uracil [extracellular] <-> H+ [cytosol] + Uracil [cytosol] | several | 2.A.40.-.- | peg.976 | -
rxn05413: 4-methyl-pentanoyl-ACP:malonyl-[acyl-carrier-protein] C-acyltransferase (decarboxylating) | H+ + Malonyl-acyl-carrierprotein- + 4-methyl-pentanoyl-ACP -> CO2 + ACP + 6-methyl-3-oxo-heptanoyl-ACP | cytosol | 2.3.1.0 | peg.1507 and peg.1836 | -
rxn05414: 6-methyl-3-oxo-heptanoyl-ACP:NADP+ oxidoreductase | NADPH + H+ + 6-methyl-3-oxo-heptanoyl-ACP <-> NADP + 6-methyl-3-hydroxy-heptanoyl-ACP | cytosol | 1.1.1.0 | peg.1066 | -
rxn05415: 6-methyl-3-hydroxy-heptanoyl-ACP hydro-lyase | 6-methyl-3-hydroxy-heptanoyl-ACP <-> H2O + 6-methyl-trans-hept-2-enoyl-ACP | cytosol | 4.2.1.0 | peg.62 | -
rxn08085: 1-tetradec-7-enoyl-sn-glycerol 3-phosphate O-acyltransferase (n-C14:1) | Tetradecenoyl-ACP + 1-tetradec-7-enoyl-sn-glycerol 3-phosphate -> ACP + 1,2-ditetradec-7-enoyl-sn-glycerol 3-phosphate | cytosol | 2.3.1.51 | peg.1074 | -
rxn08308: CDP-diacylglycerol synthetase (n-C14:1) | CTP + 1,2-ditetradec-7-enoyl-sn-glycerol 3-phosphate <-> PPi + CDP-1,2-ditetradec-7-enoylglycerol | cytosol | 2.7.7.41 | peg.39 | -
rxn00295: UDP-N-acetyl-D-glucosamine 4-epimerase | UDP-N-acetylglucosamine <-> UDP-N-acetyl-D-galactosamine | cytosol | 5.1.3.7 | peg.300 | -
rxn03249: (S)-Hydroxyhexanoyl-CoA:NAD+ oxidoreductase | NAD + (S)-Hydroxyhexanoyl-CoA <-> NADH + H+ + 3-Oxohexanoyl-CoA | cytosol | 1.1.1.35 | peg.936 | -
rxn05317: DADNt2 | H+ [extracellular] + Deoxyadenosine [extracellular] <-> H+ [cytosol] + Deoxyadenosine [cytosol] | several | - | peg.1572 | -
rxn09448: fatty-acid--CoA ligase (octadecenoate) | ATP + CoA + H+ + octadecenoate -> PPi + AMP + Octadecenoyl-CoA | cytosol | 6.2.1.3 | (peg.1568) or (peg.993) | -
rxn05198: Cytidine ion-coupled transport | H+ [extracellular] + Cytidine [extracellular] <-> H+ [cytosol] + Cytidine [cytosol] | several | - | peg.1572 | -
rxn00707: ITP:cytidine 5'-phosphotransferase | ITP + Cytidine <-> CMP + IDP | cytosol | 2.7.1.48 | peg.529 | -
rxn05247: FACOAL140(ISO) | ATP + CoA + H+ + fa1 -> PPi + AMP + fa1coa | cytosol | 6.2.1.3 | (peg.1568) or (peg.993) | -
rxn03838 | H2O + Manninotriose <-> Galactose + Melibiose | cytosol | 3.2.1.22 | peg.75 | -
rxn00818: Raffinose galactohydrolase | H2O + Melitose <-> Sucrose + Galactose | cytosol | 3.2.1.22 | peg.75 | -
rxn02596: a-galactosidase (stachyose) | H2O + Stachyose <-> Galactose + Melitose | cytosol | 3.2.1.22 | peg.75 | -
rxn09688: deoxyguanosine transport in via proton symport | H+ [extracellular] + Deoxyguanosine [extracellular] <-> H+ [cytosol] + Deoxyguanosine [cytosol] | several | - | peg.1572 | -
rxn10314: anteisopentadecanoyl-lipoteichoic acid synthesis (n=24), linked, N-acetylglucosamine substituted | 24 UDP-N-acetylglucosamine + Anteisopentadecanoyllipoteichoic acid (n=24), linked, unsubstituted <-> 24 UDP + Anteisopentadecanoyllipoteichoic acid (n=24), linked, N-acetyl-D-glucosamine | cytosol | 2.7.8.- | peg.93 | -
rxn00743: Glycerone phosphate phosphohydrolase (alkaline optimum) | H2O + Glycerone-phosphate -> Phosphate + H+ + Glycerone | cytosol | 3.1.3.1 | (peg.451) or (peg.777) | -
rxn05559: formate transport in via proton symport | Formate [extracellular] + H+ [extracellular] <-> Formate [cytosol] + H+ [cytosol] | several | - | peg.182 | -
rxn10060: NAD kinase (dTTP) | NAD + TTP <-> NADP + dTDP | cytosol | 2.7.1.23 | peg.555 | -
rxn09225: rhamnosyltransferase I (LPS core biosynthesis) | dTDP-rhamnose + kdo-phospho-heptosyl-phospho-heptosyl-heptosyl-kdo2-lipidA <-> dTDP + inner core oligosaccharide lipid A | cytosol | - | INITIALGAPFILLING | -
rxn01513: ATP:dTMP phosphotransferase | ATP + dTMP <-> ADP + dTDP | cytosol | 2.7.4.9 | GAPFILLING | -
rxn00206: Superoxide:superoxide oxidoreductase | 2 O2- -> O2 + H2O2 | cytosol | 1.15.1.1 | peg.1325 | -
rxn10474: cobalt transport in/out via permease (no H+) | Co2+ [extracellular] -> Co2+ [cytosol] | several | - | peg.628 | -
rxn05204: Guanosine ion-coupled transport | H+ [extracellular] + Guanosine [extracellular] <-> H+ [cytosol] + Guanosine [cytosol] | several | - | peg.1572 | -
rxn03239: (S)-3-Hydroxyhexadecanoyl-CoA:NAD+ oxidoreductase | NAD + (S)-3-Hydroxyhexadecanoyl-CoA <-> NADH + H+ + 3-Oxopalmitoyl-CoA | cytosol | 1.1.1.35 | peg.936 | -
rxn05199: Uridine ion-coupled transport | H+ [extracellular] + Uridine [extracellular] <-> H+ [cytosol] + Uridine [cytosol] | several | - | peg.1572 | -
rxn09198: Phosphatidylserine decarboxylase (n-C14:0) | 2 H+ + phosphatidylserine ditetradecanoyl <-> CO2 + phosphatidylethanolamine ditetradecanoyl | cytosol | 4.1.1.65 | peg.836 | -
rxn10315: isohexadecanoyl-lipoteichoic acid synthesis (n=24), linked, N-acetylglucosamine substituted | 24 UDP-N-acetylglucosamine + Isohexadecanoyllipoteichoic acid (n=24), linked, unsubstituted <-> 24 UDP + Isohexadecanoyllipoteichoic acid (n=24), linked, N-acetyl-D-glucosamine | cytosol | 2.7.8.- | peg.93 | -
rxn00105: ATP:nicotinamide-nucleotide adenylyltransferase | ATP + Nicotinamide ribonucleotide <-> NAD + PPi | cytosol | 2.7.7.18 | peg.50 | -
rxn10309: stearoyl-lipoteichoic acid synthesis (n=24), linked, N-acetylglucosamine substituted | 24 UDP-N-acetylglucosamine + Stearoyllipoteichoic acid (n=24), linked, unsubstituted <-> 24 UDP + Stearoyllipoteichoic acid (n=24), linked, N-acetyl-D-glucosamine | cytosol | 2.7.8.- | peg.93 | -
rxn05250: FACOAL160(ISO) | ATP + CoA + H+ + fa6 -> PPi + AMP + fa6coa | cytosol | 6.2.1.3 | (peg.1568) or (peg.993) | -
rxn09197: Phosphatidylserine decarboxylase (n-C12:0) | 2 H+ + phosphatidylserine didodecanoyl <-> CO2 + phosphatidylethanolamine didodecanoyl | cytosol | 4.1.1.65 | peg.836 | -
rxn05596: potassium transport out via proton antiport | H+ [extracellular] + K+ [cytosol] <-> H+ [cytosol] + K+ [extracellular] | several | 2.A.37.-.- | peg.1900 and peg.1901 | -
rxn03167: 2-Amino-4-hydroxy-6-(erythro-1,2,3-trihydroxypropyl) | 3 H2O + 7,8-Dihydroneopterin 3'-triphosphate -> 3 Phosphate + 3 H+ + Dihydroneopterin | cytosol | 3.1.3.1 | (peg.451) or (peg.777) | -
rxn03246: (S)-Hydroxyoctanoyl-CoA:NAD+ oxidoreductase | NAD + (S)-Hydroxyoctanoyl-CoA <-> NADH + H+ + 3-Oxooctanoyl-CoA | cytosol | 1.1.1.35 | peg.936 | -
rxn10237: isohexadecanoyl-phosphatidylserine decarboxylase | 2 H+ + Diisohexadecanoylphosphatidylserine <-> CO2 + Diisohexadecanoylphosphatidylethanolamine | cytosol | 4.1.1.65 | peg.836 | -
rxn02166: 4-Nitrophenyl phosphate phosphohydrolase | H2O + 4-Nitrophenyl phosphate -> Phosphate + H+ + PNP | cytosol | 3.1.3.1 | (peg.451) or (peg.777) | -
rxn09201: Phosphatidylserine decarboxylase (n-C16:1) | 2 H+ + phosphatidylserine dihexadec-9-enoyl <-> CO2 + phosphatidylethanolamine dihexadec-9enoyl | cytosol | 4.1.1.65 | peg.836 | -
rxn05248: FACOAL150(anteiso) | ATP + CoA + H+ + fa4 -> PPi + AMP + fa4coa | cytosol | 6.2.1.3 | (peg.1568) or (peg.993) | -
rxn04750: (S)-3-hydroxyacyl-CoA:NAD+ oxidoreductase | NAD + (3S)-3-Hydroxyadipyl-CoA <-> NADH + H+ + 3-Oxoadipyl-CoA | cytosol | 1.1.1.35 | peg.936 | -
rxn03242: (S)-3-Hydroxydodecanoyl-CoA:NAD+ oxidoreductase | NAD + (S)-3-Hydroxydodecanoyl-CoA <-> NADH + H+ + 3-Oxododecanoyl-CoA | cytosol | 1.1.1.35 | peg.936 | -
rxn10307: palmitoyl-lipoteichoic acid synthesis (n=24), linked, N-acetylglucosamine substituted | 24 UDP-N-acetylglucosamine + Palmitoyllipoteichoic acid (n=24), linked, unsubstituted <-> 24 UDP + Palmitoyllipoteichoic acid (n=24), linked, N-acetyl-D-glucosamine | cytosol | 2.7.8.- | peg.93 | -
rxn09450: fatty-acid--CoA ligase (hexadecenoate), peroxisomal | ATP + CoA + H+ + hexadecenoate -> PPi + AMP + Hexadecenoyl-CoA | cytosol | 6.2.1.3 | (peg.1568) or (peg.993) | -
rxn10308: myristoyl-lipoteichoic acid synthesis (n=24), linked, N-acetylglucosamine substituted | 24 UDP-N-acetylglucosamine + Myristoyllipoteichoic acid (n=24), linked, unsubstituted <-> 24 UDP + Myristoyllipoteichoic acid (n=24), linked, N-acetyl-D-glucosamine | cytosol | 2.7.8.- | peg.93 | -
rxn05249: FACOAL150(ISO) | ATP + CoA + H+ + fa3 -> PPi + AMP + fa3coa | cytosol | 6.2.1.3 | (peg.1568) or (peg.993) | -
rxn08087: 1-hexadec-7-enoyl-sn-glycerol 3-phosphate O-acyltransferase (n-C16:1) | Hexadecenoyl-ACP + 1-hexadec-9-enoyl-sn-glycerol 3-phosphate -> ACP + 1,2-dihexadec-9-enoyl-sn-glycerol 3-phosphate | cytosol | 2.3.1.51 | peg.1074 | -
rxn08310: CDP-diacylglycerol synthetase (n-C16:1) | CTP + 1,2-dihexadec-9-enoyl-sn-glycerol 3-phosphate <-> PPi + CDP-1,2-dihexadec-9-enoylglycerol | cytosol | 2.7.7.41 | peg.39 | -
rxn05200: Thymidine ion-coupled transport | H+ [extracellular] + Thymidine [extracellular] <-> H+ [cytosol] + Thymidine [cytosol] | several | - | peg.1572 | -
rxn01360: (S)-Dihydroorotate:oxygen oxidoreductase | O2 + S-Dihydroorotate -> H2O2 + Orotate | cytosol | 1.3.3.1 | peg.920 and peg.921 | -
rxn10311: anteisoheptadecanoyl-lipoteichoic acid synthesis (n=24), linked, N-acetylglucosamine substituted | 24 UDP-N-acetylglucosamine + Anteisoheptadecanoyllipoteichoic acid (n=24), linked, unsubstituted <-> 24 UDP + Anteisoheptadecanoyllipoteichoic acid (n=24), linked, N-acetyl-D-glucosamine | cytosol | 2.7.8.- | peg.93 | -
rxn01486: trans,trans-Farnesyl-diphosphate:isopentenyl-diphosphate | Isopentenyldiphosphate + Farnesyldiphosphate -> PPi + Geranylgeranyl diphosphate | cytosol | 2.5.1.29 | peg.687 | -
rxn05287: GGTT | Isopentenyldiphosphate + Geranylgeranyl diphosphate -> PPi + pendp | cytosol | 2.5.1.81 | peg.687 | -
rxn03892: PPTT | Isopentenyldiphosphate + pendp -> PPi + all-trans-Hexaprenyl diphosphate | cytosol | 2.5.1.33 | peg.687 | -
rxn03891: trans-hexaprenyltranstransferase | Isopentenyldiphosphate + all-trans-Hexaprenyl diphosphate -> PPi + all-trans-Heptaprenyl diphosphate | cytosol | 2.5.1.30 | peg.687 | -
rxn12008 | Isopentenyldiphosphate + all-trans-Heptaprenyl diphosphate -> PPi + Farnesylfarnesylgeraniol | cytosol | 2.5.1.- | peg.687 | -
rxn08333: 1,4-dihydroxy-2-naphthoate octaprenyltransferase | H+ + 1-4-Dihydroxy-2-naphthoate + Farnesylfarnesylgeraniol -> CO2 + PPi + 2-Demethylmenaquinol 8 | cytosol | 2.5.1.74 | peg.1876 | -
rxn03893: Hydroxybenzoate octaprenyltransferase | 4-Hydroxybenzoate + Farnesylfarnesylgeraniol -> PPi + 3-Octaprenyl-4-hydroxybenzoate | cytosol | 2.5.1.- | INITIALGAPFILLING | -
rxn03393: Octaprenyl-hydroxybenzoate decarboxylase | H+ + 3-Octaprenyl-4-hydroxybenzoate -> CO2 + 2-Octaprenylphenol | cytosol | 4.1.1.- | INITIALGAPFILLING | -
rxn03394 | NADPH + O2 + H+ + 2-Octaprenylphenol -> H2O + NADP + 2-Octaprenyl-6-hydroxyphenol | cytosol | 1.14.13.- | GAPFILLING | -
rxn06777: (S)-3-Hydroxytetradecanoyl-CoA:NAD+ oxidoreductase | NAD + (S)-3-Hydroxytetradecanoyl-CoA <-> NADH + H+ + 3-Oxotetradecanoyl-CoA | cytosol | 1.1.1.35 | peg.936 | -
rxn05429: 12-methyl-tridecanoyl-ACP:malonyl-[acyl-carrier-protein] C-acyltransferase (decarboxylating) | H+ + Malonyl-acyl-carrierprotein- + 12-methyl-tridecanoyl-ACP -> CO2 + ACP + 14-methyl-3-oxo-pentadecanoyl-ACP | cytosol | 2.3.1.0 | peg.1507 and peg.1836 | -
rxn05430: 14-methyl-3-oxo-pentadecanoyl-ACP:NADP+ oxidoreductase | NADPH + H+ + 14-methyl-3-oxo-pentadecanoyl-ACP <-> NADP + 14-methyl-3-hydroxy-pentadecanoyl-ACP | cytosol | 1.1.1.0 | peg.1066 | -
rxn05431: 14-methyl-3-hydroxy-pentadecanoyl-ACP hydro-lyase | 14-methyl-3-hydroxy-pentadecanoyl-ACP <-> H2O + 14-methyl-trans-pentadec-2-enoyl-ACP | cytosol | 4.2.1.0 | peg.62 | -
rxn10052: adenylate kinase (Inorganic triphosphate) | AMP + H+ + Triphosphate <-> ADP + PPi | cytosol | 2.7.4.3 | peg.694 | -
rxn10236: anteisopentadecanoyl-phosphatidylserine decarboxylase | 2 H+ + Dianteisopentadecanoylphosphatidylserine <-> CO2 + Dianteisopentadecanoylphosphatidylethanolamine | cytosol | 4.1.1.65 | peg.836 | -
rxn02400: Nicotinate D-ribonucleotide phosphohydrolase | H2O + Nicotinate ribonucleotide -> Phosphate + H+ + Nicotinate D-ribonucleoside | cytosol | 3.1.3.5 | peg.151 | -
rxn01647: Nicotinate D-ribonucleoside:orthophosphate ribosyltransferase | Phosphate + Nicotinate D-ribonucleoside <-> Niacin + Ribose 1-phosphate | cytosol | 2.4.2.1 | (peg.1177) or (peg.489) | -
rxn01646: N-Ribosylnicotinamide:orthophosphate ribosyltransferase | Phosphate + N-Ribosylnicotinamide <-> Nicotinamide + Ribose 1-phosphate | cytosol | 2.4.2.1 | (peg.1177) or (peg.489) | -
rxn10118: hydrogenase (ubiquinone-8: 2 protons) | 2 H+ [cytosol] + H2 [cytosol] + Ubiquinone-8 [cytosol] -> 2 H+ [extracellular] + Ubiquinol-8 [cytosol] | several | 1.18.99.1 | peg.784 | -
rxn05517: cadminum transport out via antiport | H+ [extracellular] + K+ [extracellular] + Cd2+ [cytosol] <-> H+ [cytosol] + K+ [cytosol] + Cd2+ [extracellular] | several | - | peg.1207 | -
rxn10312: isotetradecanoyl-lipoteichoic acid synthesis (n=24), linked, N-acetylglucosamine substituted | 24 UDP-N-acetylglucosamine + Isotetradecanoyllipoteichoic acid (n=24), linked, unsubstituted <-> 24 UDP + Isotetradecanoyllipoteichoic acid (n=24), linked, N-acetyl-D-glucosamine | cytosol | 2.7.8.- | peg.93 | -
rxn01670: Nicotinamide ribonucleotide phosphohydrolase | H2O + Nicotinamide ribonucleotide -> Phosphate + H+ + N-Ribosylnicotinamide | cytosol | 3.1.3.5 | peg.151 | -
rxn10313: isopentadecanoyl-lipoteichoic acid synthesis (n=24), linked, N-acetylglucosamine substituted | 24 UDP-N-acetylglucosamine + Isopentadecanoyllipoteichoic acid (n=24), linked, unsubstituted <-> 24 UDP + Isopentadecanoyllipoteichoic acid (n=24), linked, N-acetyl-D-glucosamine | cytosol | 2.7.8.- | peg.93 | -
rxn03244: (S)-Hydroxydecanoyl-CoA:NAD+ oxidoreductase | NAD + (S)-Hydroxydecanoyl-CoA <-> NADH + H+ + 3-Oxodecanoyl-CoA | cytosol | 1.1.1.35 | peg.936 | -
rxn05251: FACOAL170(anteiso) | ATP + CoA + H+ + fa12 -> PPi + AMP + fa12coa | cytosol | 6.2.1.3 | (peg.1568) or (peg.993) | -
rxn02898: O-Succinylbenzoyl-CoA 1,4-dihydroxy-2-naphthoate-lyase | Succinylbenzoyl-CoA -> CoA + 1-4-Dihydroxy-2-naphthoate | cytosol | 4.1.3.36 | peg.1305 | -
rxn09203: Phosphatidylserine decarboxylase (n-C18:1) | 2 H+ + phosphatidylserine dioctadec-11-enoyl <-> CO2 + phosphatidylethanolamine dioctadec-11-enoyl | cytosol | 4.1.1.65 | peg.836 | -
rxn00461: Phosphoenolpyruvate:UDP-N-acetyl-D-glucosamine | UDP-N-acetylglucosamine + Phosphoenolpyruvate <-> Phosphate + H+ + UDP-N-acetylglucosamine enolpyruvate | cytosol | 2.5.1.7 | peg.1172 | -
rxn02285: UDP-N-acetylmuramate:NADP+ oxidoreductase | NADPH + H+ + UDP-N-acetylglucosamine enolpyruvate -> NADP + UDP-MurNAc | cytosol | 1.1.1.158, 1.3.1.98 | peg.1150 | -
rxn05736: fatty-acid--CoA ligase (tetradecanoate) | ATP + CoA + H+ + Myristic acid -> PPi + AMP + Myristoyl-CoA | cytosol | 6.2.1.3 | (peg.1568) or (peg.993) | -
rxn08089: 1-octadec-7-enoyl-sn-glycerol 3-phosphate O-acyltransferase (n-C18:1) | Octadecenoyl-ACP + 1-octadec-11-enoyl-sn-glycerol 3-phosphate -> ACP + 1,2-dioctadec-11-enoyl-sn-glycerol 3-phosphate | cytosol | 2.3.1.51 | peg.1074 | -
rxn08312: CDP-diacylglycerol synthetase (n-C18:1) | CTP + 1,2-dioctadec-11-enoyl-sn-glycerol 3-phosphate <-> PPi + CDP-1,2-dioctadec-11-enoylglycerol | cytosol | 2.7.7.41 | peg.39 | -
rxn01201: 4-Hydroxybutanoate:NAD+ oxidoreductase | NAD + 4-Hydroxybutanoate <-> NADH + H+ + 4-Oxobutanoate | cytosol | 1.1.1.61 | peg.605 | -
rxn08335: dihydoorotic acid dehydrogenase (quinone8) | S-Dihydroorotate + Ubiquinone-8 -> Orotate + Ubiquinol-8 | cytosol | 1.3.3.1, 1.3.5.2 | peg.920 and peg.921 | -
rxn10235: isopentadecanoyl-phosphatidylserine decarboxylase | 2 H+ + Diisopentadecanoylphosphatidylserine <-> CO2 + Diisopentadecanoylphosphatidylethanolamine | cytosol | 4.1.1.65 | peg.836 | -
rxn05417: 6-methyl-heptanoyl-ACP:malonyl-[acyl-carrier-protein] C-acyltransferase (decarboxylating) | H+ + Malonyl-acyl-carrierprotein- + 6-methyl-heptanoyl-ACP -> CO2 + ACP + 8-methyl-3-oxo-nonanoyl-ACP | cytosol | 2.3.1.0 | peg.1507 and peg.1836 | -
rxn05418: 8-methyl-3-oxo-nonanoyl-ACP:NADP+ oxidoreductase | NADPH + H+ + 8-methyl-3-oxo-nonanoyl-ACP <-> NADP + 8-methyl-3-hydroxy-nonanoyl-ACP | cytosol | 1.1.1.0 | peg.1066 | -
rxn05419: 8-methyl-3-hydroxy-nonanoyl-ACP hydro-lyase | 8-methyl-3-hydroxy-nonanoyl-ACP <-> H2O + 8-methyl-trans-non-2-enoyl-ACP | cytosol | 4.2.1.0 | peg.62 | -
rxn08086: 1-hexadecanoyl-sn-glycerol 3-phosphate O-acyltransferase (n-C16:0) | Palmitoyl-ACP + 1-hexadecanoyl-sn-glycerol 3-phosphate -> ACP + 1,2-dihexadecanoyl-sn-glycerol 3-phosphate | cytosol | 2.3.1.51 | peg.1074 | -
rxn05205: Deoxycytidine ion-coupled transport | H+ [extracellular] + Deoxycytidine [extracellular] <-> H+ [cytosol] + Deoxycytidine [cytosol] | several | - | peg.1572 | -
rxn09199: Phosphatidylserine decarboxylase (n-C14:1) | 2 H+ + phosphatidylserine ditetradec-7-enoyl <-> CO2 + phosphatidylethanolamine ditetradec-7-enoyl | cytosol | 4.1.1.65 | peg.836 | -
rxn00062: ATP phosphohydrolase (protein-secreting) | H2O + ATP -> ADP + Phosphate + H+ | cytosol | 3.6.1.3 | none (spontaneous) | -
rxn01208: 2-Oxo-4-methyl-3-carboxypentanoate decarboxylation | H+ + 2-isopropyl-3-oxosuccinate -> CO2 + 4MOP | cytosol | - | none (spontaneous) | -
rxn07432 | TPP + H+ + 4MOP -> CO2 + 3-Methyl-1-hydroxybutyl-TPP | cytosol | 1.2.4.4 | GAPFILLING | -
rxn07433 | Lipoamide + 3-Methyl-1-hydroxybutyl-TPP <-> TPP + S-(3-Methylbutanoyl)-dihydrolipoamide-E | cytosol | 1.2.4.4 | GAPFILLING | -
rxn06586: 3-methylbutanoyl-CoA:enzyme N6-(dihydrolipoyl)lysine | Dihydrolipoamide + Isovaleryl-CoA <-> CoA + S-(3-Methylbutanoyl)-dihydrolipoamide-E | cytosol | 2.3.1.168 | GAPFILLING | -
rxn04132 | H2O + 5-Hydroxyisourate -> CO2 + (R)-Allantoin | cytosol | - | none (spontaneous) | -
rxn04133 | H2O + 5-Hydroxyisourate -> CO2 + Allantoin | cytosol | - | none (spontaneous) | -
rxn05319: H2Ot5 | H2O [cytosol] -> H2O [extracellular] | several | - | none (spontaneous) | -
rxn05467: CO2 transport via diffusion | CO2 [extracellular] <-> CO2 [cytosol] | several | - | none (spontaneous) | -
rxn05468: O2 transport via diffusion | O2 [extracellular] <-> O2 [cytosol] | several | - | none (spontaneous) | -
rxn02374: L-glutamate 5-semialdehyde dehydratase (spontaneous) | L-Glutamate5-semialdehyde -> H2O + H+ + 1-Pyrroline-5-carboxylate | cytosol | - | none (spontaneous) | -
rxn05116 | H+ + 2-Amino-3-oxo-4-phosphonooxybutyrate -> CO2 + 3-Amino-2-oxopropyl phosphate | cytosol | - | none (spontaneous) | -
rxn03012 | L-2-Amino-6-oxopimelate -> H2O + H+ + tetrahydrodipicolinate | cytosol | 3.5.99.- | none (spontaneous) | -
rxn05064: carbamate hydro-lyase | 2 H+ + Carbamate <-> CO2 + NH3 | cytosol | 4.2.1.104 | none (spontaneous) | -
rxn02666: L-2-amino-3-oxobutanoate decarboxylation (spontaneous) | H+ + L-2-Amino-acetoacetate -> CO2 + Aminoacetone | cytosol | - | none (spontaneous) | -
rxn04457 | H+ + 5-Hydroxy-2-oxo-4-ureido-2,5-dihydro-1H-imidazole-5-carboxylate -> CO2 + (R)-Allantoin | cytosol | - | none (spontaneous) | -
rxn04456 | H+ + 5-Hydroxy-2-oxo-4-ureido-2,5-dihydro-1H-imidazole-5-carboxylate -> CO2 + Allantoin | cytosol | 4.1.1.- | none (spontaneous) | -
rxn01664: 2-Aminoadipate 6-semialdehyde | 2-Aminoadipate 6-semialdehyde -> H2O + H+ + delta1-Piperideine-6-L-carboxylate | cytosol | 1.4.1.18 | none (spontaneous) | -
rxn02916: 6-Amino-2-oxohexanoate cyclation | 2-Oxo-6-aminocaproate -> H2O + H+ + delta1-Piperideine-2-carboxylate | cytosol | - | none (spontaneous) | -
rxn05667: Urea transport via facilitate diffusion | Urea [extracellular] <-> Urea [cytosol] | several | - | none (spontaneous) | -
rxn00394: L-Arginine amidinohydrolase | H2O + L-Arginine <-> Ornithine + Urea | cytosol | 3.5.3.1 | GAPFILLING | -
rxn00471: L-Ornithine ammonia-lyase(cyclizing) | Ornithine -> NH3 + H+ + L-Proline | cytosol | 4.3.1.12 | GAPFILLING | -
rxn10473: chlorideion transport out via diffusion | Cl- [extracellular] <-> Cl- [cytosol] | several | - | UNIVERSAL | -
rxn10571: magnesium transport via ABC system | H2O [cytosol] + ATP [cytosol] + Mg_Mg [extracellular] -> ADP [cytosol] + Phosphate [cytosol] + H+ [cytosol] + Mg_Mg [cytosol] | several | 3.6.3.2, 7.2.2.m | UNIVERSAL | -
rxn05195: Fe3+-ABC transport | H2O [cytosol] + ATP [cytosol] + fe3 [extracellular] -> ADP [cytosol] + Phosphate [cytosol] + H+ [cytosol] + fe3 [cytosol] | several | 3.6.3.30, 7.2.2.e | UNIVERSAL | -
rxn03182: 3-deoxy-D-manno-octulosonic acid transferase | CMP-KDO + Lipid IV(A) <-> CMP + KDO-lipid IV(A) | cytosol | 2.-.-.- | INITIALGAPFILLING | -
rxn03439: 3-deoxy-D-manno-octulosonic acid transferase | CMP-KDO + KDO-lipid IV(A) <-> CMP + kdo2-lipid iva | cytosol | 2.-.-.- | INITIALGAPFILLING | -
rxn06865: Endotoxin Synthesis (lauroyl transferase) | kdo2-lipid iva + Dodecanoyl-ACP -> Lauroyl-KDO2-lipid IV(A) + ACP | cytosol | 2.3.1.- | INITIALGAPFILLING | -
rxn06848: Endotoxin Synthesis (myristoyl transferase) | Lauroyl-KDO2-lipid IV(A) + Myristoyl-ACP -> kdo2-lipid a + ACP | cytosol | 2.3.1.- | INITIALGAPFILLING | -
rxn08710: heptosyltransferase I (LPS core synthesis) | kdo2-lipid a + ADP-L-glycero-D-manno-heptose <-> ADP + heptosyl-kdo2-lipidA | cytosol | 2.4.1.- | INITIALGAPFILLING | -
rxn08711: heptosyltransferase II (LPS core synthesis) | ADP-L-glycero-D-manno-heptose + heptosyl-kdo2-lipidA <-> ADP + heptosyl-heptosyl-kdo2-lipidA | cytosol | 2.4.1.- | INITIALGAPFILLING | -
rxn08708: LPS heptose kinase I (LPS core synthesis) | ATP + heptosyl-heptosyl-kdo2-lipidA <-> ADP + phospho-heptosyl-heptosyl-kdo2-lipidA | cytosol | 2.7.-.- | INITIALGAPFILLING | -
rxn08712: heptosyltransferase III (LPS core synthesis) | ADP-L-glycero-D-manno-heptose + phospho-heptosyl-heptosyl-kdo2-lipidA <-> ADP + heptosyl-phospho-heptosyl-heptosyl-kdo2-lipidA | cytosol | 2.4.1.- | INITIALGAPFILLING | -
rxn08709: LPS heptose kinase II (LPS core synthesis) | ATP + heptosyl-phospho-heptosyl-heptosyl-kdo2-lipidA <-> ADP + phospho-heptosyl-phospho-heptosyl-heptosyl-kdo2-lipidA | cytosol | - | INITIALGAPFILLING | -
rxn08954: 3-deoxy-D-manno-octulosonic acid transferase III (LPS core biosynthesis) | CMP-KDO + phospho-heptosyl-phospho-heptosyl-heptosyl-kdo2-lipidA <-> CMP + kdo-phospho-heptosyl-phospho-heptosyl-heptosyl-kdo2-lipidA | cytosol | - | INITIALGAPFILLING | -
rxn03511: ADP-D-glycero-D-manno-heptose 6-epimerase | ADP-D-glycero-D-manno-heptose <-> ADP-L-glycero-D-manno-heptose | cytosol | 5.1.3.20 | INITIALGAPFILLING | -
rxn03917: sedoheptulose 7-phosphate isomerase | Sedoheptulose7-phosphate <-> D-Glycero-D-manno-heptose7-phosphate | cytosol | 5.-.-.- | INITIALGAPFILLING | -
rxn03919: D-glycero-D-manno-heptose 1,7-bisphosphate phosphatase | H2O + D-Glycero-D-manno-heptose1-7-bisphosphate -> Phosphate + H+ + D-Glycero-D-manno-heptose1-phosphate | cytosol | 3.1.-.- | INITIALGAPFILLING | -
rxn00892: ATP:N-acetyl-D-glucosamine 6-phosphotransferase | ATP + N-Acetyl-D-glucosamine <-> ADP + N-Acetyl-D-glucosamine 6-phosphate | cytosol | 2.7.1.59 | GAPFILLING | -
rxn00897: N-Acyl-D-glucosamine 2-epimerase | N-Acetyl-D-glucosamine <-> N-Acetyl-D-mannosamine | cytosol | 5.1.3.8 | GAPFILLING | -
rxn00910: 5-methyltetrahydrofolate:NADP+ oxidoreductase | NADP + 5-Methyltetrahydrofolate <-> NADPH + H+ + 5-10-Methylenetetrahydrofolate | cytosol | 1.5.1.20 | GAPFILLING | -
rxn00966: chorismate pyruvate-lyase (4-hydroxybenzoate-forming) | Chorismate -> Pyruvate + 4-Hydroxybenzoate | cytosol | 4.1.3.40 | GAPFILLING | -
rxn00979: glycolaldehyde:NAD+ oxidoreductase | H2O + NAD + Glycolaldehyde <-> NADH + 2 H+ + Glycolate | cytosol | 1.2.1.21 | GAPFILLING | -
rxn00512: Glycolate:NAD+ oxidoreductase | NAD + Glycolate <-> NADH + Glyoxalate + H+ | cytosol | 1.1.1.26 | peg.1862 | -
rxn00324: Glycolate:NADP+ oxidoreductase | NADP + Glycolate <-> NADPH + Glyoxalate + H+ | cytosol | 1.1.1.79 | peg.1862 | -
rxn01000: Prephenate hydro-lyase (decarboxylating) | H+ + Prephenate -> H2O + CO2 + Phenylpyruvate | cytosol | 4.2.1.91 | GAPFILLING | -
rxn01117: D-Arabinose-5-phosphate ketol-isomerase | D-Arabinose5-phosphate <-> D-Ribulose5-phosphate | cytosol | 5.3.1.13 | GAPFILLING | -
rxn01268: Prephenate:NAD+ oxidoreductase(decarboxylating) | NAD + Prephenate -> NADH + CO2 + p-hydroxyphenylpyruvate | cytosol | 1.3.1.43 | GAPFILLING | -
rxn01986: 2-Deoxy-D-ribose 1-phosphate 1,5-phosphomutase | deoxyribose-1-phosphate <-> deoxyribose-5-phosphate | cytosol | 5.4.2.7 | GAPFILLING | -
rxn02270: (S)-2-methylbutanoyl-CoA:acceptor 2,3-oxidoreductase | FAD + 2-Methylbutyryl-CoA <-> FADH2 + Tiglyl-CoA | cytosol | 1.3.99.3 | GAPFILLING | -
rxn02934: (2S,3S)-3-Hydroxy-2-methylbutanoyl-CoA hydro-liase | 2-methyl-3-hydroxy-butyryl-CoA <-> H2O + Tiglyl-CoA | cytosol | 4.2.1.17 | GAPFILLING | -
rxn02939: 4-phospho-D-erythronate:NAD+ 2-oxidoreductase | NAD + 4-Phosphoerythronate <-> NADH + H+ + 2-Oxo-3-hydroxy-4-phosphobutanoate | cytosol | 1.1.1.290 | GAPFILLING | -
rxn04139: 2-Octaprenyl-3-methyl-6-methoxy-1,4-benzoquinone ,NADPH2:oxygen | NADPH + O2 + 2-Octaprenyl-3-methyl-6-methoxy-1,4-benzoquinone -> H2O + NADP + 2-Octaprenyl-3-methyl-5-hydroxy-6-methoxy-1,4-benzoquinone | cytosol | 1.14.13.- | GAPFILLING | -
rxn05039: pyrimidine phosphatase | H2O + 5-Amino-6--5-phosphoribitylaminouracil -> Phosphate + H+ + 4--1-D-Ribitylamino-5-aminouracil | cytosol | 3.1.3.- | GAPFILLING | -
rxn05149: Manganese-ABC transport | H2O [cytosol] + ATP [cytosol] + Mn2+ [extracellular] -> ADP [cytosol] + Phosphate [cytosol] + Mn2+ [cytosol] + H+ [cytosol] | several | 3.6.3.35, 3.A.1.15.-, 7.2.2.c | GAPFILLING | -
rxn05175: Spermidine-ABC transport | H2O [cytosol] + ATP [cytosol] + Spermidine [extracellular] -> ADP [cytosol] + Phosphate [cytosol] + H+ [cytosol] + Spermidine [cytosol] | several | 3.6.3.31 | GAPFILLING | -
rxn05177: Thiamin-ABC transport | H2O [cytosol] + ATP [cytosol] + Thiamin [extracellular] -> ADP [cytosol] + Phosphate [cytosol] + H+ [cytosol] + Thiamin [cytosol] | several | 7.6.2.p | GAPFILLING | -
rxn05244: Branched chain amino acid:H+ symporter (Isoleucine) | H+ [extracellular] + L-Isoleucine [extracellular] <-> H+ [cytosol] + L-Isoleucine [cytosol] | several | - | GAPFILLING | -
rxn05322: Butyryl-[acyl-carrier protein]:malonyl-CoA | NADH + H+ + But-2-enoyl-[acyl-carrier protein] -> NAD + Butyryl-ACP | cytosol | 1.3.1.9 | GAPFILLING | -
rxn05323: Tetradecanoyl-[acyl-carrier protein]:malonyl-CoA | NADH + H+ + (2E)-Tetradecenoyl-[acp] -> NAD + Myristoyl-ACP | cytosol | 1.3.1.9 | GAPFILLING | -
rxn08084: 1-tetradecanoyl-sn-glycerol 3-phosphate O-acyltransferase (n-C14:0) | Myristoyl-ACP + 1-tetradecanoyl-sn-glycerol 3-phosphate -> ACP + 1,2-ditetradecanoyl-sn-glycerol 3-phosphate | cytosol | 2.3.1.51 | peg.1074 | -
rxn05324: Dodecanoyl-[acyl-carrier protein]:malonyl-CoA | NADH + H+ + (2E)-Dodecenoyl-[acp] -> NAD + Dodecanoyl-ACP | cytosol | 1.3.1.9 | GAPFILLING | -
rxn08083: 1-tetradecanoyl-sn-glycerol 3-phosphate O-acyltransferase (n-C12:0) | Dodecanoyl-ACP + 1-dodecanoyl-sn-glycerol 3-phosphate -> ACP + 1,2-didodecanoyl-sn-glycerol 3-phosphate | cytosol | 2.3.1.51 | peg.1074 | -
rxn08306: CDP-diacylglycerol synthetase (n-C12:0) | CTP + 1,2-didodecanoyl-sn-glycerol 3-phosphate <-> PPi + CDP-1,2-didodecanoylglycerol | cytosol | 2.7.7.41 | peg.39 | -
rxn05325: Octanoyl-[acyl-carrier protein]:malonyl-CoA | NADH + H+ + (2E)-Octenoyl-[acp] -> NAD + Octanoyl-ACP | cytosol | 1.3.1.9 | GAPFILLING | -
rxn05326: Hexanoyl-[acyl-carrier protein]:malonyl-CoA | NADH + H+ + (2E)-Hexenoyl-[acp] -> NAD + Hexanoyl-ACP | cytosol | 1.3.1.9 | GAPFILLING | -
rxn05327: Decanoyl-[acyl-carrier protein]:malonyl-CoA | NADH + H+ + (2E)-Decenoyl-[acp] -> NAD + Decanoyl-ACP | cytosol | 1.3.1.9 | GAPFILLING | -
rxn05536: Dipeptide transport via ABC system (met-ala) | H2O [cytosol] + ATP [cytosol] + met-L-ala-L [extracellular] -> ADP [cytosol] + Phosphate [cytosol] + H+ [cytosol] + met-L-ala-L [cytosol] | several | 3.A.1.5.- | GAPFILLING | -
rxn05539: Dipeptide transport via ABC system (cgly) | H2O [cytosol] + ATP [cytosol] + Cys-Gly [extracellular] -> ADP [cytosol] + Phosphate [cytosol] + H+ [cytosol] + Cys-Gly [cytosol] | several | 3.6.3.23, 3.A.1.5.- | GAPFILLING | -
rxn05543: Dipeptide transport via ABC system (ala-his) | H2O [cytosol] + ATP [cytosol] + Ala-His [extracellular] -> ADP [cytosol] + Phosphate [cytosol] + H+ [cytosol] + Ala-His [cytosol] | several | 3.6.3.23, 3.A.1.5.- | GAPFILLING | -
rxn05663: L-tryptophan transport in via proton symport | L-Tryptophan [extracellular] + H+ [extracellular] <-> L-Tryptophan [cytosol] + H+ [cytosol] | several | 2.A.3.1.- | GAPFILLING | -
rxn05669: L-valine transport in via proton symport | H+ [extracellular] + L-Valine [extracellular] <-> H+ [cytosol] + L-Valine [cytosol] | several | - | GAPFILLING | -
rxn10161: Octadecanoate transport via proton symport | H+ [extracellular] + ocdca [extracellular] <-> H+ [cytosol] + ocdca [cytosol] | several | - | GAPFILLING | -
rxn09449: fatty-acid--CoA ligase (octadecanoate) | ATP + CoA + H+ + ocdca -> PPi + AMP + strcoa | cytosol | 6.2.1.3 | (peg.1568) or (peg.993) | -
rxn10447: calcium transport via ABC system | H2O [cytosol] + ATP [cytosol] + Ca2+ [extracellular] -> ADP [cytosol] + Phosphate [cytosol] + Ca2+ [cytosol] + H+ [cytosol] | several | 3.6.3.- | GAPFILLING | -
rxn10481: Copper transport via ABC system | H2O [cytosol] + ATP [cytosol] + Cu2+ [extracellular] -> ADP [cytosol] + Phosphate [cytosol] + Cu2+ [cytosol] + H+ [cytosol] | several | - | GAPFILLING | -
rxn11703: 2-succinyl-6-hydroxy-2,4-cyclohexadiene-1-carboxylate synthase | 2-Succinyl-5-enolpyruvyl-6-hydroxy-3-cyclohexene-1-carboxylate -> Pyruvate + SHCHC | cytosol | 4.2.99.20 | GAPFILLING | -
rxn08126: Amylomaltase (maltotriose) | Maltose + Amylotriose <-> D-Glucose + Maltotetraose | cytosol | 2.4.1.25, 2.4.1.8, 3.2.1.20 | peg.670 | -
rxn08127: Amylomaltase (maltotetraose) | Maltose + Maltotetraose <-> D-Glucose + Maltopentaose | cytosol | 2.4.1.25, 2.4.1.8, 3.2.1.20 | peg.670 | -
rxn08128: Amylomaltase (maltopentaose) | Maltose + Maltopentaose <-> D-Glucose + Maltohexaose | cytosol | 2.4.1.25, 2.4.1.8, 3.2.1.20 | peg.670 | -
rxn08129: Amylomaltase (maltohexaose) | Maltose + Maltohexaose <-> D-Glucose + Maltoheptaose | cytosol | 2.4.1.25 | peg.670 | -
rxn02569: ATP:selenide, water phosphotransferase | H2O + ATP + Selenide <-> Phosphate + AMP + 2 H+ + Selenophosphate | cytosol | 2.7.9.3 | peg.1497 | -
rxn05209: Proton sodium antiport | H+ [cytosol] + Na+_Na [extracellular] <-> H+ [extracellular] + Na+_Na [cytosol] | several | - | peg.1605 | -
rxn05315: ZN2t4 | Zn2+ [cytosol] + H+ [extracellular] + K+ [extracellular] <-> Zn2+ [extracellular] + H+ [cytosol] + K+ [cytosol] | several | - | peg.1207 | -
rxn05150: Zinc-ABC transport | H2O [cytosol] + ATP [cytosol] + Zn2+ [extracellular] -> ADP [cytosol] + Phosphate [cytosol] + Zn2+ [cytosol] + H+ [cytosol] | several | 3.A.1.15.-, 7.2.2.s | peg.1502 and peg.1669 | -